Folate Biosynthesis (SMP0453560)

Organism: Pyramidobacter piscolens W5455
Category: Metabolite Pathway / Metabolic
Propagated by homology from SMP0000925

Description
The biosynthesis of folic acid begins as a product of purine nucleotides de novo biosynthesis pathway. Purine nucleotides are involved in a reaction with water through a GTP cyclohydrolase 1 protein complex, resulting in a hydrogen ion, formic acid and 7,8-dihydroneopterin 3-triphosphate. The latter compound is dephosphorylated through a dihydroneopterin triphosphate pyrophosphohydrolase resulting in the release of a pyrophosphate, hydrogen ion and 7,8-dihydroneopterin 3-phosphate. The latter product reacts with water spontaneously resulting in the release of a phosphate and a 7,8 -dihydroneopterin. 7,8 -dihydroneopterin reacts with a dihydroneopterin aldolase, releasing a glycoaldehyde and 6-hydroxymethyl-7,9-dihydropterin. Continuing, 6-hydroxymethyl-7,9-dihydropterin is phosphorylated with a ATP-driven 6-hydroxymethyl-7,8-dihydropterin pyrophosphokinase resulting in a (2-amino-4-hydroxy-7,8-dihydropteridin-6-yl)methyl diphosphate. Chorismate is metabolized by reacting with L-glutamine through a 4-amino-4-deoxychorismate synthase resulting in L-glutamic acid and 4-amino-4-deoxychorismate. The latter product is then catalyzed via an aminodeoxychorismate lyase resulting in pyruvic acid, hydrogen ion and p-aminobenzoic acid. (2-amino-4-hydroxy-7,8-dihydropteridin-6-yl)methyl diphosphate and p-aminobenzoic acid react with the help of a dihydropteroate synthase resulting in pyrophosphate and 7,8-dihydropteroic acid. This compound then reacts with L-glutamic acid through an ATP driven bifunctional folylpolyglutamate synthease / dihydrofolate synthease resulting in a 7,8-dihydrofolate monoglutamate. 7,8-dihydrofolate monoglutamate is then reduced via a NADPH mediated dihydrofolate reductase resulting in a tetrahydrofate which will continue and become a metabolite of the folate pathway